Pathway: Biosynthesis of secondary metabolites - Colwellia sp. PAMC 21821 (part 2 of 3)
KEGG pathway colw01110
Organism: Colwellia sp. PAMC 21821 (Prokaryotes > Bacteria > other Gammaproteobacteria > Colwellia)
Genes are placed on KEGG's reference pathway by orthology. The organism may not use every step.

## Lysine biosynthesis, DAP aminotransferase pathway, aspartate => lysine (module M00527, partly present)
Step 7: meso-2,6-Diaminoheptanedioate <=> L-Lysine. meso-2,6-Diaminoheptanedioate <=> L-Lysine + CO2 (R00451, EC 4.1.1.20). Catalysed by diaminopimelate decarboxylase: A3Q33_07845.

## C5 isoprenoid biosynthesis, non-mevalonate pathway (module M00096, partly present)
Step 1: D-Glyceraldehyde 3-phosphate + Pyruvate <=> 1-Deoxy-D-xylulose 5-phosphate. Pyruvate + D-Glyceraldehyde 3-phosphate <=> 1-Deoxy-D-xylulose 5-phosphate + CO2 (R05636, EC 2.2.1.7). Catalysed by 1-deoxy-D-xylulose-5-phosphate synthase: A3Q33_05155.
Step 2: 1-Deoxy-D-xylulose 5-phosphate <=> 2-C-Methyl-D-erythritol 4-phosphate. 2-C-Methyl-D-erythritol 4-phosphate + NADP+ <=> 1-Deoxy-D-xylulose 5-phosphate + NADPH + H+ (R05688, EC 1.1.1.267). Catalysed by 1-deoxy-D-xylulose-5-phosphate reductoisomerase: A3Q33_16105.
Step 3: 2-C-Methyl-D-erythritol 4-phosphate <=> 4-(Cytidine 5'-diphospho)-2-C-methyl-D-erythritol. 2-C-Methyl-D-erythritol 4-phosphate + CTP <=> 4-(Cytidine 5'-diphospho)-2-C-methyl-D-erythritol + Diphosphate (R05633, EC 2.7.7.60). Catalysed by 2-C-methyl-D-erythritol 4-phosphate cytidylyltransferase: A3Q33_03015.
Step 4: 4-(Cytidine 5'-diphospho)-2-C-methyl-D-erythritol <=> 2-Phospho-4-(cytidine 5'-diphospho)-2-C-methyl-D-erythritol. 4-(Cytidine 5'-diphospho)-2-C-methyl-D-erythritol + ATP <=> 2-Phospho-4-(cytidine 5'-diphospho)-2-C-methyl-D-erythritol + ADP (R05634, EC 2.7.1.148). Catalysed by 4-diphosphocytidyl-2-C-methyl-D-erythritol kinase: A3Q33_02490.
Step 5: 2-Phospho-4-(cytidine 5'-diphospho)-2-C-methyl-D-erythritol <=> 2-C-Methyl-D-erythritol 2,4-cyclodiphosphate. Reaction R05637. No gene is listed for this step.
Step 6: 2-C-Methyl-D-erythritol 2,4-cyclodiphosphate <=> 1-Hydroxy-2-methyl-2-butenyl 4-diphosphate. 2-C-Methyl-D-erythritol 2,4-cyclodiphosphate + 2 Reduced ferredoxin <=> 1-Hydroxy-2-methyl-2-butenyl 4-diphosphate + H2O + 2 Oxidized ferredoxin (R08689, EC 1.17.7.1). Catalysed by (E)-4-hydroxy-3-methylbut-2-enyl-diphosphate synthase: A3Q33_11900. Alternatively: 1-Hydroxy-2-methyl-2-butenyl 4-diphosphate + H2O + Oxidized flavodoxin <=> 2-C-Methyl-D-erythritol 2,4-cyclodiphosphate + Reduced flavodoxin (R10859, EC 1.17.7.3). Catalysed by (E)-4-hydroxy-3-methylbut-2-enyl-diphosphate synthase: A3Q33_11900.
Step 7: 1-Hydroxy-2-methyl-2-butenyl 4-diphosphate <=> Isopentenyl diphosphate. 1-Hydroxy-2-methyl-2-butenyl 4-diphosphate + 2 Reduced ferredoxin + 2 H+ <=> Isopentenyl diphosphate + 2 Oxidized ferredoxin + H2O (R05884, EC 1.17.7.4). Catalysed by 4-hydroxy-3-methylbut-2-en-1-yl diphosphate reductase: ispH (A3Q33_14585).
Step 8: Isopentenyl diphosphate <=> Dimethylallyl diphosphate. Reaction R01123. No gene is listed for this step.

## Tryptophan biosynthesis, chorismate => tryptophan (module M00023, partly present)
Step 1: Chorismate <=> Anthranilate. Chorismate + Ammonia <=> Anthranilate + Pyruvate + H2O (R00985, EC 4.1.3.27). Catalysed by anthranilate synthase component II: A3Q33_15400. Alternatively: Chorismate + L-Glutamine <=> Anthranilate + Pyruvate + L-Glutamate (R00986, EC 4.1.3.27). Catalysed by anthranilate synthase component II: A3Q33_15400.
Step 2: Anthranilate <=> N-(5-Phospho-D-ribosyl)anthranilate. N-(5-Phospho-D-ribosyl)anthranilate + Diphosphate <=> Anthranilate + 5-Phospho-alpha-D-ribose 1-diphosphate (R01073, EC 2.4.2.18). Catalysed by anthranilate phosphoribosyltransferase: A3Q33_15395.
Step 3: N-(5-Phospho-D-ribosyl)anthranilate <=> 1-(2-Carboxyphenylamino)-1-deoxy-D-ribulose 5-phosphate (R03509, EC 5.3.1.24). Catalysed by indole-3-glycerol phosphate synthase / phosphoribosylanthranilate isomerase: A3Q33_15390.
Step 4: 1-(2-Carboxyphenylamino)-1-deoxy-D-ribulose 5-phosphate <=> Indoleglycerol phosphate. 1-(2-Carboxyphenylamino)-1-deoxy-D-ribulose 5-phosphate <=> Indoleglycerol phosphate + CO2 + H2O (R03508, EC 4.1.1.48). Catalysed by indole-3-glycerol phosphate synthase / phosphoribosylanthranilate isomerase: A3Q33_15390.
Step 5: Indoleglycerol phosphate <=> L-Tryptophan. L-Serine + Indoleglycerol phosphate <=> L-Tryptophan + D-Glyceraldehyde 3-phosphate + H2O (R02722, EC 4.2.1.20). Catalysed by tryptophan synthase alpha chain: A3Q33_15380; tryptophan synthase beta chain: A3Q33_15385.

## Pantothenate biosynthesis, valine/L-aspartate => pantothenate (module M00119, partly present)
Step 1: L-Valine <=> 3-Methyl-2-oxobutanoic acid. Reaction R01214 (A3Q33_07685), as in step 5 of module M00019.
Step 2: 3-Methyl-2-oxobutanoic acid <=> 2-Dehydropantoate. 5,10-Methylenetetrahydrofolate + 3-Methyl-2-oxobutanoic acid + H2O <=> Tetrahydrofolate + 2-Dehydropantoate (R01226, EC 2.1.2.11). Catalysed by 3-methyl-2-oxobutanoate hydroxymethyltransferase: panB (A3Q33_11280).
Step 3: 2-Dehydropantoate <=> (R)-Pantoate. (R)-Pantoate + NADP+ <=> 2-Dehydropantoate + NADPH + H+ (R02472, EC 1.1.1.169). Catalysed by 2-dehydropantoate 2-reductase: A3Q33_00650, A3Q33_05120.
Step 4: New starting compound: L-Aspartate <=> beta-Alanine. L-Aspartate <=> beta-Alanine + CO2 (R00489, EC 4.1.1.11). Catalysed by aspartate 1-decarboxylase: A3Q33_11270.
Step 5: (R)-Pantoate + beta-Alanine <=> Pantothenate. ATP + (R)-Pantoate + beta-Alanine <=> AMP + Diphosphate + Pantothenate (R02473, EC 6.3.2.1). Catalysed by pantoate--beta-alanine ligase: A3Q33_11275.

## Ornithine-ammonia cycle (module M00978, partly present)
Step 1: Ammonia <=> L-Glutamine. ATP + L-Glutamate + Ammonia <=> ADP + Orthophosphate + L-Glutamine (R00253, EC 6.3.1.2). Catalysed by glutamine synthetase: glnA (A3Q33_10340), A3Q33_13835, A3Q33_19455.
Step 2: L-Glutamine <=> Carbamoyl phosphate. 2 ATP + L-Glutamine + HCO3- + H2O <=> 2 ADP + Orthophosphate + L-Glutamate + Carbamoyl phosphate (R00575, EC 6.3.5.5). Catalysed by carbamoyl-phosphate synthase large subunit: carB (A3Q33_00625); carbamoyl-phosphate synthase small subunit: A3Q33_00630.
Step 3: Carbamoyl phosphate <=> L-Citrulline. Carbamoyl phosphate + L-Ornithine <=> Orthophosphate + L-Citrulline (R01398, EC 2.1.3.3). Catalysed by ornithine carbamoyltransferase: A3Q33_07295.
Step 4: L-Citrulline <=> N-(L-Arginino)succinate. ATP + L-Citrulline + L-Aspartate <=> AMP + Diphosphate + N-(L-Arginino)succinate (R01954, EC 6.3.4.5). Catalysed by argininosuccinate synthase: A3Q33_07290.
Step 5: N-(L-Arginino)succinate <=> L-Arginine. N-(L-Arginino)succinate <=> Fumarate + L-Arginine (R01086, EC 4.3.2.1). Catalysed by argininosuccinate lyase / amino-acid N-acetyltransferase: A3Q33_07285.
Step 6: L-Arginine <=> CO2 + Ammonia. Reaction R13308. No gene is listed for this step.

## Trehalose biosynthesis, D-glucose-1P => trehalose (module M00565, partly present)
Step 1: D-Glucose 1-phosphate <=> ADP-glucose. ATP + D-Glucose 1-phosphate <=> Diphosphate + ADP-glucose (R00948, EC 2.7.7.27). Catalysed by glucose-1-phosphate adenylyltransferase: glgC (A3Q33_00755).
Step 2: ADP-glucose <=> Amylose. ADP-glucose + Amylose <=> ADP + Amylose (R02421, EC 2.4.1.21). Catalysed by starch synthase: A3Q33_00740.
Step 3: Amylose <=> Starch (R02110, EC 2.4.1.18). Catalysed by 1,4-alpha-glucan branching enzyme: A3Q33_00750.
Step 4: Starch <=> Maltodextrin. Starch + n H2O <=> (n+1) Maltodextrin (R11261, EC 3.2.1.68). Catalysed by isoamylase: A3Q33_00765.
Step 5: Maltodextrin <=> 1-alpha-D-[(1->4)-alpha-D-Glucosyl](n-1)-alpha-D-glucopyranoside. Reaction R01824. No gene is listed for this step.
Step 6: 1-alpha-D-[(1->4)-alpha-D-Glucosyl](n-1)-alpha-D-glucopyranoside <=> alpha,alpha-Trehalose. Reaction R11256. No gene is listed for this step.

## Phenylalanine biosynthesis, chorismate => phenylpyruvate => phenylalanine (module M00024, partly present)
Step 1: Chorismate <=> Prephenate (R01715, EC 5.4.99.5). Catalysed by chorismate mutase / prephenate dehydratase: pheA (A3Q33_04980); chorismate mutase / prephenate dehydrogenase: tyrA (A3Q33_05015).
Step 2: Prephenate <=> Phenylpyruvate. Prephenate <=> Phenylpyruvate + H2O + CO2 (R01373, EC 4.2.1.51). Catalysed by chorismate mutase / prephenate dehydratase: pheA.
Step 3: Phenylpyruvate <=> L-Phenylalanine. L-Phenylalanine + 2-Oxoglutarate <=> Phenylpyruvate + L-Glutamate (R00694, EC 2.6.1.1, 2.6.1.9). Catalysed by aspartate aminotransferase: A3Q33_03990; aspartate aminotransferase: A3Q33_07480, A3Q33_07565; histidinol-phosphate aminotransferase: A3Q33_15825.

## C10-C20 isoprenoid biosynthesis, bacteria (module M00364, partly present)
Step 1: Dimethylallyl diphosphate + Isopentenyl diphosphate <=> Geranyl diphosphate. Dimethylallyl diphosphate + Isopentenyl diphosphate <=> Diphosphate + Geranyl diphosphate (R01658, EC 2.5.1.1). Catalysed by farnesyl diphosphate synthase: A3Q33_05150.
Step 2: Geranyl diphosphate + Isopentenyl diphosphate <=> trans,trans-Farnesyl diphosphate. Geranyl diphosphate + Isopentenyl diphosphate <=> Diphosphate + trans,trans-Farnesyl diphosphate (R02003, EC 2.5.1.10). Catalysed by farnesyl diphosphate synthase: A3Q33_05150.
Step 3: trans,trans-Farnesyl diphosphate + Isopentenyl diphosphate <=> Geranylgeranyl diphosphate. Reaction R02061. No gene is listed for this step.

## Further reactions
7,9,12-Octaketide intermediate 3 <=> Octaketide bicyclic intermediate. 7,9,12-Octaketide intermediate 3 <=> Octaketide bicyclic intermediate + H2O (R09305, EC 4.-.-.-). Catalysed by cyclase: A3Q33_03190.
3-Oxo-OPC8-CoA <=> OPC6-CoA. OPC6-CoA + Acetyl-CoA <=> CoA + 3-Oxo-OPC8-CoA (R07891, EC 2.3.1.16). Catalysed by acetyl-CoA acyltransferase: fadA (A3Q33_11010).
3-Oxo-OPC6-CoA <=> OPC4-CoA. OPC4-CoA + Acetyl-CoA <=> CoA + 3-Oxo-OPC6-CoA (R07895, EC 2.3.1.16). Catalysed by acetyl-CoA acyltransferase: fadA.
3-Oxo-OPC4-CoA <=> (+)-7-Isojasmonic acid CoA. (+)-7-Isojasmonic acid CoA + Acetyl-CoA <=> CoA + 3-Oxo-OPC4-CoA (R07899, EC 2.3.1.16). Catalysed by acetyl-CoA acyltransferase: fadA.
Acetyl-CoA <=> Acetoacetyl-CoA. 2 Acetyl-CoA <=> CoA + Acetoacetyl-CoA (R00238, EC 2.3.1.16, 2.3.1.9). Catalysed by acetyl-CoA C-acetyltransferase: A3Q33_15565, A3Q33_18510, A3Q33_18645, A3Q33_18695; acetyl-CoA acyltransferase: fadA.
trans-Anhydromevalonate 5-phosphate <=> Isopentenyl phosphate. trans-Anhydromevalonate 5-phosphate <=> Isopentenyl phosphate + CO2 (R12895, EC 4.1.1.126). Catalysed by flavin prenyltransferase: A3Q33_06920.
Demethylmenaquinol <=> Menaquinol. Demethylmenaquinol + S-Adenosyl-L-methionine <=> Menaquinol + S-Adenosyl-L-homocysteine (R09736, EC 2.1.1.163). Catalysed by demethylmenaquinone methyltransferase / 2-methoxy-6-polyprenyl-1,4-benzoquinol methylase: ubiE.
D-Mannose 6-phosphate <=> D-Mannose 1-phosphate (R01818, EC 5.4.2.8). Catalysed by phosphomannomutase: A3Q33_04280.
D-Mannose 1-phosphate <=> GDP-mannose. GTP + D-Mannose 1-phosphate <=> Diphosphate + GDP-mannose (R00885, EC 2.7.7.13). Catalysed by mannose-1-phosphate guanylyltransferase: cpsB (A3Q33_04285).
Anthraniloyl-CoA <=> 2-Methylquinolin-4-ol. Anthraniloyl-CoA + 2 Malonyl-CoA <=> 2-Methylquinolin-4-ol + 3 CO2 + 3 CoA (R12049, EC 2.3.1.-). Catalysed by acyl carrier protein: A3Q33_19125.
Indoleglycerol phosphate <=> Indole. Indoleglycerol phosphate <=> Indole + D-Glyceraldehyde 3-phosphate (R02340, EC 4.2.1.20). Catalysed by tryptophan synthase alpha chain: A3Q33_15380; tryptophan synthase beta chain: A3Q33_15385.
L-Methionine <=> S-Adenosyl-L-methionine. Orthophosphate + Diphosphate + S-Adenosyl-L-methionine <=> ATP + L-Methionine + H2O (R00177, EC 2.5.1.6). Catalysed by S-adenosylmethionine synthetase: A3Q33_02210.
L-Tryptophan <=> 7-Chloro-L-tryptophan. L-Tryptophan + FADH2 + Cl- + Oxygen + H+ <=> 7-Chloro-L-tryptophan + FAD + 2 H2O (R09570, EC 1.14.19.9). Catalysed by tryptophan 7-halogenase: A3Q33_00830, A3Q33_15610, A3Q33_17475, A3Q33_17485, A3Q33_17490, A3Q33_17495, A3Q33_17620, A3Q33_17635, A3Q33_17760, A3Q33_17865, A3Q33_18010.
L-Arogenate <=> L-Phenylalanine. L-Arogenate <=> L-Phenylalanine + H2O + CO2 (R00691, EC 4.2.1.51). Catalysed by chorismate mutase / prephenate dehydratase: pheA.
L-Glutamate + L-Cysteine => gamma-L-Glutamyl-L-cysteine. ATP + L-Glutamate + L-Cysteine <=> ADP + Orthophosphate + gamma-L-Glutamyl-L-cysteine (R00894, EC 6.3.2.2). Catalysed by glutamate---cysteine ligase: A3Q33_05090, A3Q33_19680.
trans,trans-Farnesyl diphosphate <=> di-trans,poly-cis-Undecaprenyl diphosphate. trans,trans-Farnesyl diphosphate + 8 Isopentenyl diphosphate <=> di-trans,poly-cis-Undecaprenyl diphosphate + 8 Diphosphate (R06447, EC 2.5.1.31). Catalysed by undecaprenyl diphosphate synthase: A3Q33_16095.
trans,trans-Farnesyl diphosphate <=> all-trans-Octaprenyl diphosphate. trans,trans-Farnesyl diphosphate + 5 Isopentenyl diphosphate <=> all-trans-Octaprenyl diphosphate + 5 Diphosphate (R09248, EC 2.5.1.90). Catalysed by octaprenyl-diphosphate synthase: A3Q33_11715.
Acyl-carrier protein + Malonyl-CoA <=> Malonyl-[acyl-carrier protein]. Malonyl-CoA + Acyl-carrier protein <=> CoA + Malonyl-[acyl-carrier protein] (R01626, EC 2.3.1.39). Catalysed by [acyl-carrier-protein] S-malonyltransferase: A3Q33_11700, A3Q33_19135.
Acetyl-CoA <=> Malonyl-CoA. ATP + Acetyl-CoA + HCO3- <=> ADP + Orthophosphate + Malonyl-CoA (R00742, EC 6.4.1.2). Catalysed by acetyl-CoA carboxylase, biotin carboxylase subunit: A3Q33_11090; acetyl-CoA carboxylase carboxyl transferase subunit alpha: A3Q33_16155; acetyl-CoA carboxylase carboxyl transferase subunit beta: A3Q33_13065; acetyl-CoA carboxylase biotin carboxyl carrier protein: A3Q33_11095.
Acetaldehyde <=> Acetate. Acetaldehyde + NAD+ + H2O <=> Acetate + NADH + H+ (R00710, EC 1.2.1.3). Catalysed by aldehyde dehydrogenase (NAD+): A3Q33_05695, A3Q33_19475.
Acetate <=> Acetyl-CoA. ATP + Acetate + CoA <=> AMP + Diphosphate + Acetyl-CoA (R00235, EC 6.2.1.1). Catalysed by acetyl-CoA synthetase: A3Q33_05025.
Propanoyl-CoA + Acetyl-CoA <=> 2-Methylacetoacetyl-CoA. Propanoyl-CoA + Acetyl-CoA <=> CoA + 2-Methylacetoacetyl-CoA (R00927, EC 2.3.1.16). Catalysed by acetyl-CoA acyltransferase: fadA.
cis-beta-D-Glucosyl-2-hydroxycinnamate <=> cis-2-Hydroxycinnamate. cis-beta-D-Glucosyl-2-hydroxycinnamate + H2O <=> cis-2-Hydroxycinnamate + D-Glucose (R04998, EC 3.2.1.21). Catalysed by beta-glucosidase: A3Q33_01805, A3Q33_17500, A3Q33_17675.
Acetaldehyde <=> Acetate. Acetaldehyde + NADP+ + H2O <=> Acetate + NADPH + H+ (R00711, EC 1.2.1.-). Catalysed by aldehyde dehydrogenase: A3Q33_01085.
Malonyl-CoA <=> Dodecanoyl-[acyl-carrier protein]. Malonyl-CoA + Acetyl-CoA <=> Dodecanoyl-[acyl-carrier protein] (R11671). Catalysed by 3-oxoacyl-[acyl-carrier protein] reductase: fabG (A3Q33_00080), A3Q33_02665, A3Q33_18625, A3Q33_18710, fabG (A3Q33_19130); [acyl-carrier-protein] S-malonyltransferase: A3Q33_11700, A3Q33_19135.
L-Aspartate <=> Oxaloacetate. L-Aspartate + 2-Oxoglutarate <=> Oxaloacetate + L-Glutamate (R00355, EC 2.6.1.1). Catalysed by aspartate aminotransferase: A3Q33_03990; aspartate aminotransferase: A3Q33_07480, A3Q33_07565.
Oxaloacetate <=> Phosphoenolpyruvate. ATP + Oxaloacetate <=> ADP + Phosphoenolpyruvate + CO2 (R00341, EC 4.1.1.49). Catalysed by phosphoenolpyruvate carboxykinase (ATP): A3Q33_07380.
Pyruvate <=> Phosphoenolpyruvate. ATP + Pyruvate + H2O <=> AMP + Phosphoenolpyruvate + Orthophosphate (R00199, EC 2.7.9.2). Catalysed by pyruvate, water dikinase: A3Q33_16965.
Pyruvate <=> Phosphoenolpyruvate. ATP + Pyruvate <=> ADP + Phosphoenolpyruvate (R00200, EC 2.7.1.40). Catalysed by pyruvate kinase: A3Q33_16745.
Pyruvate <=> Acetyl-CoA. Pyruvate + CoA + NAD+ <=> Acetyl-CoA + CO2 + NADH + H+ (R00209, EC 1.2.1.104). Catalysed by pyruvate dehydrogenase E1 component: aceE (A3Q33_05820); dihydrolipoyl dehydrogenase: A3Q33_05810; pyruvate dehydrogenase E2 component (dihydrolipoyllysine-residue acetyltransferase): aceF (A3Q33_05815).
4-Coumarate <=> 4-Hydroxystyrene. 4-Coumarate <=> 4-Hydroxystyrene + CO2 (R02952, EC 4.1.1.102). Catalysed by flavin prenyltransferase: A3Q33_06920.
Sinapyl alcohol <=> Syringyl lignin (R03919, EC 1.11.1.21). Catalysed by catalase-peroxidase: A3Q33_01790, A3Q33_08075.
L-Tyrosine <=> 3-(4-Hydroxyphenyl)pyruvate. L-Tyrosine + 2-Oxoglutarate <=> 3-(4-Hydroxyphenyl)pyruvate + L-Glutamate (R00734, EC 2.6.1.1, 2.6.1.9). Catalysed by aspartate aminotransferase: A3Q33_03990; aspartate aminotransferase: A3Q33_07480, A3Q33_07565; histidinol-phosphate aminotransferase: A3Q33_15825.
Coniferyl alcohol <=> Guaiacyl lignin (R02596, EC 1.11.1.21). Catalysed by catalase-peroxidase: A3Q33_01790, A3Q33_08075.
4-Coumaryl alcohol <=> p-Hydroxyphenyl lignin (R04007, EC 1.11.1.21). Catalysed by catalase-peroxidase: A3Q33_01790, A3Q33_08075.
Dimethylallyl diphosphate <=> tRNA containing 6-isopentenyladenosine. Dimethylallyl diphosphate + tRNA adenine <=> Diphosphate + tRNA containing 6-isopentenyladenosine (R01122, EC 2.5.1.75). Catalysed by tRNA dimethylallyltransferase: A3Q33_09940, A3Q33_11375.
Dimethylallyl diphosphate <=> 1-Hydroxy-2-methyl-2-butenyl 4-diphosphate. Dimethylallyl diphosphate + 2 Oxidized ferredoxin + H2O <=> 1-Hydroxy-2-methyl-2-butenyl 4-diphosphate + 2 Reduced ferredoxin + 2 H+ (R08210, EC 1.17.7.4). Catalysed by 4-hydroxy-3-methylbut-2-en-1-yl diphosphate reductase: ispH.
Diacetyl <=> (S)-Acetoin. Diacetyl + NADH + H+ <=> (S)-Acetoin + NAD+ (R09078, EC 1.1.1.304). Catalysed by meso-butanediol dehydrogenase / (S,S)-butanediol dehydrogenase / diacetyl reductase: A3Q33_18805.
L-Valine <=> 3-Methyl-2-oxobutanoic acid. L-Valine + Pyruvate <=> 3-Methyl-2-oxobutanoic acid + L-Alanine (R01215, EC 2.6.1.66). Catalysed by alanine-synthesizing transaminase: A3Q33_19355.
L-Valine <=> 3-Methyl-2-oxobutanoic acid. L-Valine + H2O + NAD+ <=> 3-Methyl-2-oxobutanoic acid + Ammonia + NADH + H+ (R01434, EC 1.4.1.9). Catalysed by leucine dehydrogenase: A3Q33_16975.
L-Isoleucine <=> (S)-3-Methyl-2-oxopentanoic acid. L-Isoleucine + NAD+ + H2O <=> (S)-3-Methyl-2-oxopentanoic acid + Ammonia + NADH + H+ (R02196, EC 1.4.1.9). Catalysed by leucine dehydrogenase: A3Q33_16975.
2-Oxoglutarate <=> Succinyl-CoA. 2-Oxoglutarate + CoA + NAD+ <=> Succinyl-CoA + CO2 + NADH + H+ (R08549, EC 1.2.1.105). Catalysed by 2-oxoglutarate dehydrogenase E1 component: A3Q33_16350; dihydrolipoyl dehydrogenase: A3Q33_05810; 2-oxoglutarate dehydrogenase E2 component (dihydrolipoamide succinyltransferase): A3Q33_16355.
L-Glutamate <=> 2-Oxoglutarate. 2 L-Glutamate + NADP+ <=> L-Glutamine + 2-Oxoglutarate + NADPH + H+ (R00114, EC 1.4.1.13). Catalysed by glutamate synthase (NADPH) large chain: gltB (A3Q33_06580), A3Q33_07135; glutamate synthase (NADPH) small chain: A3Q33_06585, gltD (A3Q33_07140).
L-Glutamate <=> L-Glutamyl 5-phosphate. ATP + L-Glutamate <=> ADP + L-Glutamyl 5-phosphate (R00239, EC 2.7.2.11). Catalysed by glutamate 5-kinase: A3Q33_07755, A3Q33_13810.
L-Glutamate <=> N-Acetyl-L-glutamate. Acetyl-CoA + L-Glutamate <=> CoA + N-Acetyl-L-glutamate (R00259, EC 2.3.1.1). Catalysed by argininosuccinate lyase / amino-acid N-acetyltransferase: A3Q33_07285; amino-acid N-acetyltransferase: A3Q33_07280.
N-Acetyl-L-glutamate <=> N-Acetyl-L-glutamate 5-phosphate. ATP + N-Acetyl-L-glutamate <=> ADP + N-Acetyl-L-glutamate 5-phosphate (R02649, EC 2.7.2.8). Catalysed by acetylglutamate kinase: A3Q33_07300.
Uroporphyrinogen I <=> Coproporphyrinogen I. Uroporphyrinogen I <=> Coproporphyrinogen I + 4 CO2 (R04972, EC 4.1.1.37). Catalysed by uroporphyrinogen decarboxylase: hemE.
Heme <=> Heme O. Heme + H2O + trans,trans-Farnesyl diphosphate <=> Heme O + Diphosphate (R07411, EC 2.5.1.141). Catalysed by heme o synthase: A3Q33_08935.
Heme O <=> Heme A. Heme O + H2O + 2 Acceptor <=> Heme A + 2 Reduced acceptor (R07412, EC 1.17.99.9). Catalysed by heme a synthase: A3Q33_08930.
3-Phospho-D-glycerate <=> 3-Phospho-D-glyceroyl phosphate. ATP + 3-Phospho-D-glycerate <=> ADP + 3-Phospho-D-glyceroyl phosphate (R01512, EC 2.7.2.3). Catalysed by phosphoglycerate kinase: A3Q33_04680.
3-Phospho-D-glycerate <=> 3-Phosphonooxypyruvate. 3-Phospho-D-glycerate + NAD+ <=> 3-Phosphonooxypyruvate + NADH + H+ (R01513, EC 1.1.1.95). Catalysed by D-3-phosphoglycerate dehydrogenase / 2-oxoglutarate reductase: A3Q33_04335.
L-Serine <=> Pyruvate. L-Serine <=> Pyruvate + Ammonia (R00220, EC 4.3.1.17, 4.3.1.19). Catalysed by L-serine dehydratase: A3Q33_13765; threonine dehydratase: A3Q33_07675.
L-Serine <=> O-Phospho-L-serine. O-Phospho-L-serine + H2O <=> L-Serine + Orthophosphate (R00582, EC 3.1.3.3). Catalysed by phosphoserine phosphatase: A3Q33_14170.
O-Phospho-L-serine <=> 3-Phosphonooxypyruvate. O-Phospho-L-serine + 2-Oxoglutarate <=> 3-Phosphonooxypyruvate + L-Glutamate (R04173, EC 2.6.1.52). Catalysed by phosphoserine aminotransferase: A3Q33_16600.
L-Cystathionine <=> L-Homocysteine. L-Cystathionine + H2O <=> L-Homocysteine + Ammonia + Pyruvate (R01286, EC 4.4.1.13). Catalysed by cysteine-S-conjugate beta-lyase: A3Q33_18880.
L-Homocysteine <=> L-Methionine. 5-Methyltetrahydrofolate + L-Homocysteine <=> Tetrahydrofolate + L-Methionine (R00946, EC 2.1.1.13). Catalysed by 5-methyltetrahydrofolate--homocysteine methyltransferase: A3Q33_14115.
2-(2'-Methylthio)ethylmalic acid <=> 3-(2'-Methylthio)ethylmalic acid (R08620, EC 4.2.1.170). Catalysed by 3-isopropylmalate/(R)-2-methylmalate dehydratase large subunit: A3Q33_12610.
2-Oxo-5-methylthiopentanoic acid <=> Homomethionine. 2-Oxo-5-methylthiopentanoic acid + L-Amino acid <=> Homomethionine + 2-Oxo acid (R08622, EC 2.6.1.-). Catalysed by branched-chain amino acid aminotransferase: A3Q33_07685.
L-Homocysteine <=> L-Methionine. 5-Methyltetrahydropteroyltri-L-glutamate + L-Homocysteine <=> Tetrahydropteroyltri-L-glutamate + L-Methionine (R04405, EC 2.1.1.14). Catalysed by 5-methyltetrahydropteroyltriglutamate--homocysteine methyltransferase: A3Q33_11185.
2-Phospho-D-glycerate <=> Phosphoenolpyruvate. 2-Phospho-D-glycerate <=> Phosphoenolpyruvate + H2O (R00658, EC 4.2.1.11). Catalysed by enolase 1/2/3: eno (A3Q33_03075).
2-Phospho-D-glycerate <=> 3-Phospho-D-glycerate (R01518, EC 5.4.2.11, 5.4.2.12). Catalysed by 2,3-bisphosphoglycerate-dependent phosphoglycerate mutase: A3Q33_10895; 2,3-bisphosphoglycerate-independent phosphoglycerate mutase: A3Q33_09815.
Ammonia <=> L-Glutamine. L-Glutamine + H2O <=> L-Glutamate + Ammonia (R00256, EC 3.5.1.2, 6.3.5.5). Catalysed by glutaminase: A3Q33_12085; carbamoyl-phosphate synthase large subunit: carB; carbamoyl-phosphate synthase small subunit: A3Q33_00630.
L-Proline <=> (S)-1-Pyrroline-5-carboxylate. L-Proline + NAD+ <=> (S)-1-Pyrroline-5-carboxylate + NADH + H+ (R01248, EC 1.5.1.2). Catalysed by pyrroline-5-carboxylate reductase: A3Q33_02260, A3Q33_13805.
L-Proline <=> (S)-1-Pyrroline-5-carboxylate. L-Proline + NADP+ <=> (S)-1-Pyrroline-5-carboxylate + NADPH + H+ (R01251, EC 1.5.1.2). Catalysed by pyrroline-5-carboxylate reductase: A3Q33_02260, A3Q33_13805.
L-Proline <=> (S)-1-Pyrroline-5-carboxylate. L-Proline + Quinone <=> (S)-1-Pyrroline-5-carboxylate + Hydroquinone (R01253, EC 1.5.5.2). Catalysed by RHH-type transcriptional regulator, proline utilization regulon repressor / proline dehydrogenase / delta 1-pyrroline-5-carboxylate dehydrogenase: putA (A3Q33_11455), putA (A3Q33_16870).
ATP + Glycerol <=> ADP + sn-Glycerol 3-phosphate (R00847, EC 2.7.1.30). Catalysed by glycerol kinase: A3Q33_00840.
Links D-Glyceraldehyde and D-Glycerate. D-Glyceraldehyde + NAD+ + H2O <=> D-Glycerate + NADH + H+ (R01752, EC 1.2.1.3). Catalysed by aldehyde dehydrogenase (NAD+): A3Q33_05695, A3Q33_19475.
Links Triacylglycerol and 1,2-Diacyl-sn-glycerol. Triacylglycerol + H2O <=> 1,2-Diacyl-sn-glycerol + Fatty acid (R02250, EC 3.1.1.3). Catalysed by triacylglycerol lipase: A3Q33_00555.
CDP-diacylglycerol <=> Phosphatidylserine. CDP-diacylglycerol + L-Serine <=> CMP + Phosphatidylserine (R01800, EC 2.7.8.8). Catalysed by CDP-diacylglycerol---serine O-phosphatidyltransferase: A3Q33_06820; CDP-diacylglycerol---serine O-phosphatidyltransferase: A3Q33_14665.
Phosphatidylserine <=> Phosphatidylethanolamine. Phosphatidylserine <=> Phosphatidylethanolamine + CO2 (R02055, EC 4.1.1.65). Catalysed by phosphatidylserine decarboxylase: A3Q33_09885.
Phosphatidate <=> CDP-diacylglycerol. CTP + Phosphatidate <=> Diphosphate + CDP-diacylglycerol (R01799, EC 2.7.7.41). Catalysed by phosphatidate cytidylyltransferase: A3Q33_16100.
Phosphatidate <=> 1-Acyl-sn-glycerol 3-phosphate. Phosphatidate + CoA <=> 1-Acyl-sn-glycerol 3-phosphate + Acyl-CoA (R02241, EC 2.3.1.51). Catalysed by 1-acyl-sn-glycerol-3-phosphate acyltransferase: A3Q33_05720.
1,2-Diacyl-sn-glycerol <=> Phosphatidate. ATP + 1,2-Diacyl-sn-glycerol <=> ADP + Phosphatidate (R02240, EC 2.7.1.107). Catalysed by diacylglycerol kinase (ATP): A3Q33_16455.
Phosphatidylcholine <=> (9Z,12Z,15Z)-Octadecatrienoic acid. Phosphatidylcholine + H2O <=> 1-Acyl-sn-glycero-3-phosphocholine + (9Z,12Z,15Z)-Octadecatrienoic acid (R07859, EC 3.1.1.4). Catalysed by phospholipase A1/A2: A3Q33_08060.
Phosphatidylcholine <=> (9Z,12Z,15Z)-Octadecatrienoic acid. Phosphatidylcholine + H2O <=> 2-Acyl-sn-glycero-3-phosphocholine + (9Z,12Z,15Z)-Octadecatrienoic acid (R07860, EC 3.1.1.32). Catalysed by phospholipase A1/A2: A3Q33_08060.
ADP <=> ATP. ATP + NDP <=> ADP + Nucleoside triphosphate (R00331, EC 2.7.4.6). Catalysed by nucleoside-diphosphate kinase: A3Q33_11880.
